Beta oxidation of poly-unsaturated fatty acids (mitochondrial) in Homo sapiens
Subsystem of ecModel (SysBioChalmers/EnzymeConstrained_humanModels), a genome-scale metabolic model of Homo sapiens. It holds 47 reactions and 11 genes.

reaction | equation | compartment | EC | gene rule | PMID
(No1) | 3-oxo-10(R)-hydroxy-octadeca-(6E,8E,12Z)-trienoate [mitochondria] + CoA [mitochondria] + 1.8769e-05 prot_P40939 [extracellular] + 1.8769e-05 prot_P42765 [extracellular] + 1.8769e-05 prot_P55084 [extracellular] => 8(R)-hydroxy-hexadeca-(4E,6E,10Z)-trienoate [mitochondria] + acetyl-CoA [mitochondria] | several | - | HADHA and HADHB and ACAA2 | -
(arm) | 8(R)-hydroxy-hexadeca-(4E,6E,10Z)-trienoate + O2 => pmet_HMR_1175 | mitochondria | - | ACOX3 or ACOX1 | -
(No1) | 12.8601 prot_O15254 [extracellular] + pmet_HMR_1175 [mitochondria] => 8(R)-hydroxy-hexadeca-(2E,4E,6E,10Z)-tetraenoate [mitochondria] + H2O2 [mitochondria] | several | - | ACOX3 | -
(arm) | 8(R)-hydroxy-hexadeca-(2E,4E,6E,10Z)-tetraenoate + H+ + NADPH => pmet_HMR_1176 | mitochondria | - | DECR1 or DECR2 | -
(No1) | 2.924e-05 prot_Q16698 [extracellular] + pmet_HMR_1176 [mitochondria] => 8(R)-hydroxy-hexadeca-(2E,6E,10Z)-trienoate [mitochondria] + NADP+ [mitochondria] | several | - | DECR1 | -
(No1) | 8(R)-hydroxy-hexadeca-(2E,6E,10Z)-trienoate [mitochondria] + H2O [mitochondria] + 4.9017e-08 prot_P30084 [extracellular] + 4.9017e-08 prot_P40939 [extracellular] + 4.9017e-08 prot_Q08426 [extracellular] => 3(S),8(R)-dihydroxy-(6E,10Z)-hexadecadienoate [mitochondria] | several | - | HADHA and EHHADH and ECHS1 | -
(No1) | 3(S),8(R)-dihydroxy-(6E,10Z)-hexadecadienoate [mitochondria] + NAD+ [mitochondria] + 1.5288e-07 prot_P40939 [extracellular] + 1.5288e-07 prot_Q16836 [extracellular] + 1.5288e-07 prot_Q99714 [extracellular] => 3-oxo-8(R)-hydroxy-hexadeca-(6E,10Z)-dienoate [mitochondria] + H+ [mitochondria] + NADH [mitochondria] | several | - | HSD17B10 and HADHA and HADH | -
(No1) | 3-oxo-8(R)-hydroxy-hexadeca-(6E,10Z)-dienoate [mitochondria] + CoA [mitochondria] + 1.8769e-05 prot_P40939 [extracellular] + 1.8769e-05 prot_P42765 [extracellular] + 1.8769e-05 prot_P55084 [extracellular] => 6(R)-hydroxy-tetradeca-(4E,8Z)-dienoate [mitochondria] + acetyl-CoA [mitochondria] | several | - | HADHA and HADHB and ACAA2 | -
(arm) | 6(R)-hydroxy-tetradeca-(4E,8Z)-dienoate + O2 => pmet_HMR_1180 | mitochondria | - | ACOX3 or ACOX1 | -
(No1) | 12.8601 prot_O15254 [extracellular] + pmet_HMR_1180 [mitochondria] => 6(R)-hydroxy-tetradeca-(2E,4E,8Z)-trienoate [mitochondria] + H2O2 [mitochondria] | several | - | ACOX3 | -
(arm) | 6(R)-hydroxy-tetradeca-(2E,4E,8Z)-trienoate + H+ + NADPH => pmet_HMR_1181 | mitochondria | - | DECR1 or DECR2 | -
(No1) | 2.924e-05 prot_Q16698 [extracellular] + pmet_HMR_1181 [mitochondria] => 6(R)-hydroxy-tetradeca-(2E,8Z)-dienoate [mitochondria] + NADP+ [mitochondria] | several | - | DECR1 | -
(No1) | 6(R)-hydroxy-tetradeca-(2E,8Z)-dienoate [mitochondria] + H2O [mitochondria] + 4.9017e-08 prot_P30084 [extracellular] + 4.9017e-08 prot_P40939 [extracellular] + 4.9017e-08 prot_Q08426 [extracellular] => 3(S),6(R)-dihydroxy-tetradec-(8Z)-enoate [mitochondria] | several | - | HADHA and EHHADH and ECHS1 | -
(No1) | 3(S),6(R)-dihydroxy-tetradec-(8Z)-enoate [mitochondria] + NAD+ [mitochondria] + 1.5288e-07 prot_P40939 [extracellular] + 1.5288e-07 prot_Q16836 [extracellular] + 1.5288e-07 prot_Q99714 [extracellular] => 3-oxo-6(R)-hydroxy-tetradec-8-cis-enoate [mitochondria] + H+ [mitochondria] + NADH [mitochondria] | several | - | HSD17B10 and HADHA and HADH | -
(No1) | 3-oxo-6(R)-hydroxy-tetradec-8-cis-enoate [mitochondria] + CoA [mitochondria] + 1.8769e-05 prot_P40939 [extracellular] + 1.8769e-05 prot_P42765 [extracellular] + 1.8769e-05 prot_P55084 [extracellular] => 4(R)-hydroxy-dodec-(6Z)-enoate [mitochondria] + acetyl-CoA [mitochondria] | several | - | HADHA and HADHB and ACAA2 | -
(reversible) (No1) | 6(S)-hydroxy-tetradeca-(4E,8Z)-dienoate [mitochondria] + acetyl-CoA [mitochondria] + 0.00019841 prot_P40939 [extracellular] + 0.00019841 prot_P42765 [extracellular] + 0.00019841 prot_P55084 [extracellular] => 3-oxo-8(S)-hydroxy-hexadeca-(6E,10Z)-dienoate [mitochondria] + CoA [mitochondria] | several | - | HADHA and HADHB and ACAA2 | -
(No1) | 3-oxo-8(S)-hydroxy-hexadeca-(6E,10Z)-dienoate [mitochondria] + CoA [mitochondria] + 1.8769e-05 prot_P40939 [extracellular] + 1.8769e-05 prot_P42765 [extracellular] + 1.8769e-05 prot_P55084 [extracellular] => 6(S)-hydroxy-tetradeca-(4E,8Z)-dienoate [mitochondria] + acetyl-CoA [mitochondria] | several | - | HADHA and HADHB and ACAA2 | -
(arm) | 6(S)-hydroxy-tetradeca-(4E,8Z)-dienoate + O2 => pmet_HMR_1223 | mitochondria | - | ACOX3 or ACOX1 | -
(No1) | 12.8601 prot_O15254 [extracellular] + pmet_HMR_1223 [mitochondria] => 6(S)-hydroxy-tetradeca-(2E,4E,8Z)-trienoate [mitochondria] + H2O2 [mitochondria] | several | - | ACOX3 | -
(arm) | 6(S)-hydroxy-tetradeca-(2E,4E,8Z)-trienoate + H+ + NADPH => pmet_HMR_1222 | mitochondria | - | DECR1 or DECR2 | -
(No1) | 2.924e-05 prot_Q16698 [extracellular] + pmet_HMR_1222 [mitochondria] => 6(S)-hydroxy-tetradeca-(2E,8Z)-dienoate [mitochondria] + NADP+ [mitochondria] | several | - | DECR1 | -
(No1) | 6(S)-hydroxy-tetradeca-(2E,8Z)-dienoate [mitochondria] + H2O [mitochondria] + 4.9017e-08 prot_P30084 [extracellular] + 4.9017e-08 prot_P40939 [extracellular] + 4.9017e-08 prot_Q08426 [extracellular] => 3(S),6(S)-dihydroxy-tetradec-(8Z)-enoate [mitochondria] | several | - | HADHA and EHHADH and ECHS1 | -
(No1) | 3(S),6(S)-dihydroxy-tetradec-(8Z)-enoate [mitochondria] + NAD+ [mitochondria] + 1.5288e-07 prot_P40939 [extracellular] + 1.5288e-07 prot_Q16836 [extracellular] + 1.5288e-07 prot_Q99714 [extracellular] => 3-oxo-6(S)-hydroxy-tetradec-(8Z)-enoate [mitochondria] + H+ [mitochondria] + NADH [mitochondria] | several | - | HSD17B10 and HADHA and HADH | -
(No1) | 3-oxo-6(S)-hydroxy-tetradec-(8Z)-enoate [mitochondria] + CoA [mitochondria] + 1.8769e-05 prot_P40939 [extracellular] + 1.8769e-05 prot_P42765 [extracellular] + 1.8769e-05 prot_P55084 [extracellular] => 4(S)-hydroxy-dodec-(6Z)-enoate [mitochondria] + acetyl-CoA [mitochondria] | several | - | HADHA and HADHB and ACAA2 | -
(reversible) (arm) | 6(S)-hydroxy-tetradeca-(2E,8Z)-dienoate + NADP+ => pmet_HMR_1222_REV | mitochondria | - | DECR1 or DECR2 | -
(reversible) (No1) | 6.4094e-05 prot_Q16698 [extracellular] + pmet_HMR_1222_REV [mitochondria] => 6(S)-hydroxy-tetradeca-(2E,4E,8Z)-trienoate [mitochondria] + H+ [mitochondria] + NADPH [mitochondria] | several | - | DECR1 | -
(reversible) (No2) | 6.4094e-05 prot_Q9NUI1 [extracellular] + pmet_HMR_1222_REV [mitochondria] => 6(S)-hydroxy-tetradeca-(2E,4E,8Z)-trienoate [mitochondria] + H+ [mitochondria] + NADPH [mitochondria] | several | - | DECR2 | -
(No2) | 2.924e-05 prot_Q9NUI1 [extracellular] + pmet_HMR_1222 [mitochondria] => 6(S)-hydroxy-tetradeca-(2E,8Z)-dienoate [mitochondria] + NADP+ [mitochondria] | several | - | DECR2 | -
(No2) | 12.8601 prot_Q15067 [extracellular] + pmet_HMR_1223 [mitochondria] => 6(S)-hydroxy-tetradeca-(2E,4E,8Z)-trienoate [mitochondria] + H2O2 [mitochondria] | several | - | ACOX1 | -
(reversible) (No1) | 3-oxo-8(S)-hydroxy-hexadeca-(6E,10Z)-dienoate [mitochondria] + H+ [mitochondria] + NADH [mitochondria] + 5.4466e-07 prot_P40939 [extracellular] + 5.4466e-07 prot_Q16836 [extracellular] + 5.4466e-07 prot_Q99714 [extracellular] => 3(S),8(S)-dihydroxy-(6E,10Z)-hexadecadienoate [mitochondria] + NAD+ [mitochondria] | several | - | HSD17B10 and HADHA and HADH | -
(No1) | 3(S),8(S)-dihydroxy-(6E,10Z)-hexadecadienoate [mitochondria] + 4.9017e-08 prot_P30084 [extracellular] + 4.9017e-08 prot_P40939 [extracellular] + 4.9017e-08 prot_Q08426 [extracellular] => 8(S)-hydroxy-hexadeca-(2E,6E,10Z)-trienoate [mitochondria] + H2O [mitochondria] | several | - | HADHA and EHHADH and ECHS1 | -
(reversible) (No1) | 8(S)-hydroxy-hexadeca-(2E,6E,10Z)-trienoate [mitochondria] + H2O [mitochondria] + 4.9017e-08 prot_P30084 [extracellular] + 4.9017e-08 prot_P40939 [extracellular] + 4.9017e-08 prot_Q08426 [extracellular] => 3(S),8(S)-dihydroxy-(6E,10Z)-hexadecadienoate [mitochondria] | several | - | HADHA and EHHADH and ECHS1 | -
(No1) | 3(S),8(S)-dihydroxy-(6E,10Z)-hexadecadienoate [mitochondria] + NAD+ [mitochondria] + 1.5288e-07 prot_P40939 [extracellular] + 1.5288e-07 prot_Q16836 [extracellular] + 1.5288e-07 prot_Q99714 [extracellular] => 3-oxo-8(S)-hydroxy-hexadeca-(6E,10Z)-dienoate [mitochondria] + H+ [mitochondria] + NADH [mitochondria] | several | - | HSD17B10 and HADHA and HADH | -
(reversible) (arm) | 6(R)-hydroxy-tetradeca-(2E,8Z)-dienoate + NADP+ => pmet_HMR_1181_REV | mitochondria | - | DECR1 or DECR2 | -
(reversible) (No1) | 6.4094e-05 prot_Q16698 [extracellular] + pmet_HMR_1181_REV [mitochondria] => 6(R)-hydroxy-tetradeca-(2E,4E,8Z)-trienoate [mitochondria] + H+ [mitochondria] + NADPH [mitochondria] | several | - | DECR1 | -
(reversible) (No2) | 6.4094e-05 prot_Q9NUI1 [extracellular] + pmet_HMR_1181_REV [mitochondria] => 6(R)-hydroxy-tetradeca-(2E,4E,8Z)-trienoate [mitochondria] + H+ [mitochondria] + NADPH [mitochondria] | several | - | DECR2 | -
(No2) | 2.924e-05 prot_Q9NUI1 [extracellular] + pmet_HMR_1181 [mitochondria] => 6(R)-hydroxy-tetradeca-(2E,8Z)-dienoate [mitochondria] + NADP+ [mitochondria] | several | - | DECR2 | -
(No2) | 12.8601 prot_Q15067 [extracellular] + pmet_HMR_1180 [mitochondria] => 6(R)-hydroxy-tetradeca-(2E,4E,8Z)-trienoate [mitochondria] + H2O2 [mitochondria] | several | - | ACOX1 | -
(No2) | 2.924e-05 prot_Q9NUI1 [extracellular] + pmet_HMR_1176 [mitochondria] => 8(R)-hydroxy-hexadeca-(2E,6E,10Z)-trienoate [mitochondria] + NADP+ [mitochondria] | several | - | DECR2 | -
(No2) | 12.8601 prot_Q15067 [extracellular] + pmet_HMR_1175 [mitochondria] => 8(R)-hydroxy-hexadeca-(2E,4E,6E,10Z)-tetraenoate [mitochondria] + H2O2 [mitochondria] | several | - | ACOX1 | -
(No1) | 3-oxo-10(S)-hydroxy-octadeca-(6E,8E,12Z)-trienoate [mitochondria] + CoA [mitochondria] + 1.8769e-05 prot_P40939 [extracellular] + 1.8769e-05 prot_P42765 [extracellular] + 1.8769e-05 prot_P55084 [extracellular] => 8(S)-hydroxy-hexadeca-(4E,6E,10Z)-trienoate [mitochondria] + acetyl-CoA [mitochondria] | several | - | HADHA and HADHB and ACAA2 | -
(arm) | 8(S)-hydroxy-hexadeca-(4E,6E,10Z)-trienoate + O2 => pmet_HMR_1217 | mitochondria | - | ACOX3 or ACOX1 | -
(No1) | 12.8601 prot_O15254 [extracellular] + pmet_HMR_1217 [mitochondria] => 8(S)-hydroxy-hexadeca-(2E,4E,6E,10Z)-tetraenoate [mitochondria] + H2O2 [mitochondria] | several | - | ACOX3 | -
(arm) | 8(S)-hydroxy-hexadeca-(2E,4E,6E,10Z)-tetraenoate + H+ + NADPH => pmet_HMR_1218 | mitochondria | - | DECR1 or DECR2 | -
(No1) | 2.924e-05 prot_Q16698 [extracellular] + pmet_HMR_1218 [mitochondria] => 8(S)-hydroxy-hexadeca-(2E,6E,10Z)-trienoate [mitochondria] + NADP+ [mitochondria] | several | - | DECR1 | -
(No2) | 2.924e-05 prot_Q9NUI1 [extracellular] + pmet_HMR_1218 [mitochondria] => 8(S)-hydroxy-hexadeca-(2E,6E,10Z)-trienoate [mitochondria] + NADP+ [mitochondria] | several | - | DECR2 | -
(No2) | 12.8601 prot_Q15067 [extracellular] + pmet_HMR_1217 [mitochondria] => 8(S)-hydroxy-hexadeca-(2E,4E,6E,10Z)-tetraenoate [mitochondria] + H2O2 [mitochondria] | several | - | ACOX1 | -